# Purine metabolism - Alteromonas mediterranea DE1
KEGG pathway amaa00230
Organism: Alteromonas mediterranea DE1 (Prokaryotes > Bacteria > other Gammaproteobacteria > Alteromonas)
Projected from a reference pathway through KEGG orthologs, so not all of it need apply to this organism.
Class: Metabolism > Nucleotide metabolism

De novo purine biosynthesis, PRPP + glutamine => IMP (module M00048, complete in this genome)
1. 5-Phospho-alpha-D-ribose 1-diphosphate + L-Glutamine => 5-Phosphoribosylamine. 5-Phosphoribosylamine + Diphosphate + L-Glutamate <=> L-Glutamine + 5-Phospho-alpha-D-ribose 1-diphosphate + H2O (R01072, EC 2.4.2.14). Catalysed by amidophosphoribosyltransferase: amad1_12635.
2. 5-Phosphoribosylamine => 5'-Phosphoribosylglycinamide. ATP + 5-Phosphoribosylamine + Glycine <=> ADP + Orthophosphate + 5'-Phosphoribosylglycinamide (R04144, EC 6.3.4.13). Catalysed by phosphoribosylamine---glycine ligase: amad1_19460.
3. 5'-Phosphoribosylglycinamide => 5'-Phosphoribosyl-N-formylglycinamide. 10-Formyltetrahydrofolate + 5'-Phosphoribosylglycinamide <=> Tetrahydrofolate + 5'-Phosphoribosyl-N-formylglycinamide (R04325, EC 2.1.2.2). Catalysed by phosphoribosylglycinamide formyltransferase 1: amad1_11260.
4. 5'-Phosphoribosyl-N-formylglycinamide => 2-(Formamido)-N1-(5'-phosphoribosyl)acetamidine. ATP + 5'-Phosphoribosyl-N-formylglycinamide + L-Glutamine + H2O <=> ADP + Orthophosphate + 2-(Formamido)-N1-(5'-phosphoribosyl)acetamidine + L-Glutamate (R04463, EC 6.3.5.3). Catalysed by phosphoribosylformylglycinamidine synthase: amad1_04945.
5. 2-(Formamido)-N1-(5'-phosphoribosyl)acetamidine => Aminoimidazole ribotide. ATP + 2-(Formamido)-N1-(5'-phosphoribosyl)acetamidine <=> ADP + Orthophosphate + Aminoimidazole ribotide (R04208, EC 6.3.3.1). Catalysed by phosphoribosylformylglycinamidine cyclo-ligase: amad1_11255.
6. Aminoimidazole ribotide => 5-Carboxyamino-1-(5-phospho-D-ribosyl)imidazole. ATP + Aminoimidazole ribotide + HCO3- <=> ADP + Orthophosphate + 5-Carboxyamino-1-(5-phospho-D-ribosyl)imidazole (R07404, EC 6.3.4.18). Catalysed by 5-(carboxyamino)imidazole ribonucleotide synthase: amad1_02620.
7. 5-Carboxyamino-1-(5-phospho-D-ribosyl)imidazole <=> 1-(5-Phospho-D-ribosyl)-5-amino-4-imidazolecarboxylate (R07405, EC 5.4.99.18). Catalysed by 5-(carboxyamino)imidazole ribonucleotide mutase: amad1_02615.
8. 1-(5-Phospho-D-ribosyl)-5-amino-4-imidazolecarboxylate <=> 1-(5'-Phosphoribosyl)-5-amino-4-(N-succinocarboxamide)-imidazole. ATP + 1-(5-Phospho-D-ribosyl)-5-amino-4-imidazolecarboxylate + L-Aspartate <=> ADP + Orthophosphate + 1-(5'-Phosphoribosyl)-5-amino-4-(N-succinocarboxamide)-imidazole (R04591, EC 6.3.2.6). Catalysed by phosphoribosylaminoimidazole-succinocarboxamide synthase: amad1_11190.
9. 1-(5'-Phosphoribosyl)-5-amino-4-(N-succinocarboxamide)-imidazole <=> 1-(5'-Phosphoribosyl)-5-amino-4-imidazolecarboxamide. 1-(5'-Phosphoribosyl)-5-amino-4-(N-succinocarboxamide)-imidazole <=> Fumarate + 1-(5'-Phosphoribosyl)-5-amino-4-imidazolecarboxamide (R04559, EC 4.3.2.2). Catalysed by adenylosuccinate lyase: amad1_09625.
10. 1-(5'-Phosphoribosyl)-5-amino-4-imidazolecarboxamide => 1-(5'-Phosphoribosyl)-5-formamido-4-imidazolecarboxamide. 10-Formyltetrahydrofolate + 1-(5'-Phosphoribosyl)-5-amino-4-imidazolecarboxamide <=> Tetrahydrofolate + 1-(5'-Phosphoribosyl)-5-formamido-4-imidazolecarboxamide (R04560, EC 2.1.2.3). Catalysed by phosphoribosylaminoimidazolecarboxamide formyltransferase / IMP cyclohydrolase: amad1_19450.
11. 1-(5'-Phosphoribosyl)-5-formamido-4-imidazolecarboxamide <=> IMP. IMP + H2O <=> 1-(5'-Phosphoribosyl)-5-formamido-4-imidazolecarboxamide (R01127, EC 3.5.4.10). Catalysed by phosphoribosylaminoimidazolecarboxamide formyltransferase / IMP cyclohydrolase: amad1_19450.

Guanine ribonucleotide biosynthesis, IMP => GDP,GTP (module M00050, complete in this genome)
1. IMP => Xanthosine 5'-phosphate. IMP + NAD+ + H2O <=> Xanthosine 5'-phosphate + NADH + H+ (R01130, EC 1.1.1.205). Catalysed by IMP dehydrogenase: amad1_13710.
2. Xanthosine 5'-phosphate => GMP. ATP + Xanthosine 5'-phosphate + Ammonia <=> AMP + Diphosphate + GMP (R01230, EC 6.3.5.2). Catalysed by GMP synthase (glutamine-hydrolysing): guaA (amad1_13705). Alternatively: ATP + Xanthosine 5'-phosphate + L-Glutamine + H2O <=> AMP + Diphosphate + GMP + L-Glutamate (R01231, EC 6.3.5.2). Catalysed by GMP synthase (glutamine-hydrolysing): guaA.
3. GMP <=> GDP. ATP + GMP <=> ADP + GDP (R00332, EC 2.7.4.8). Catalysed by guanylate kinase: amad1_00705.
4. GDP <=> GTP. ATP + GDP <=> ADP + GTP (R00330, EC 2.7.4.6). Catalysed by nucleoside-diphosphate kinase: amad1_13770.

Adenine ribonucleotide biosynthesis, IMP => ADP,ATP (module M00049, complete in this genome)
1. IMP => N6-(1,2-Dicarboxyethyl)-AMP. GTP + IMP + L-Aspartate <=> GDP + Orthophosphate + N6-(1,2-Dicarboxyethyl)-AMP (R01135, EC 6.3.4.4). Catalysed by adenylosuccinate synthase: amad1_02670.
2. N6-(1,2-Dicarboxyethyl)-AMP => AMP. N6-(1,2-Dicarboxyethyl)-AMP <=> Fumarate + AMP (R01083, EC 4.3.2.2). Catalysed by adenylosuccinate lyase: amad1_09625.
3. AMP <=> ADP. ATP + AMP <=> 2 ADP (R00127, EC 2.7.4.3). Catalysed by adenylate kinase: amad1_13140.
4. ADP <=> ATP. ATP + NDP <=> ADP + Nucleoside triphosphate (R00331, EC 2.7.4.6). Catalysed by nucleoside-diphosphate kinase: amad1_13770.

Deoxyribonucleotide biosynthesis, ADP/GDP/CDP/UDP => dATP/dGTP/dCTP/dUTP (module M00053, complete in this genome)
1. ADP => dADP. dADP + Thioredoxin disulfide + H2O <=> Thioredoxin + ADP (R02017, EC 1.17.4.1). Catalysed by ribonucleoside-diphosphate reductase alpha chain: amad1_11155; ribonucleoside-diphosphate reductase beta chain: nrdB (amad1_11160).
2. dADP <=> dATP. ATP + dADP <=> ADP + dATP (R01137, EC 2.7.4.6). Catalysed by nucleoside-diphosphate kinase: amad1_13770.
3. New starting compound: GDP => dGDP. dGDP + Thioredoxin disulfide + H2O <=> GDP + Thioredoxin (R02019, EC 1.17.4.1). Catalysed by ribonucleoside-diphosphate reductase alpha chain: amad1_11155; ribonucleoside-diphosphate reductase beta chain: nrdB.
4. dGDP <=> dGTP. ATP + dGDP <=> ADP + dGTP (R01857, EC 2.7.4.6). Catalysed by nucleoside-diphosphate kinase: amad1_13770.
5. New starting compound: CDP => dCDP. dCDP + Thioredoxin disulfide + H2O <=> Thioredoxin + CDP (R02024, EC 1.17.4.1). Catalysed by ribonucleoside-diphosphate reductase alpha chain: amad1_11155; ribonucleoside-diphosphate reductase beta chain: nrdB.
6. dCDP => dCTP. ATP + dCDP <=> ADP + dCTP (R02326, EC 2.7.4.6). Catalysed by nucleoside-diphosphate kinase: amad1_13770.
7. New starting compound: UDP => dUDP. dUDP + Thioredoxin disulfide + H2O <=> Thioredoxin + UDP (R02018, EC 1.17.4.1). Catalysed by ribonucleoside-diphosphate reductase alpha chain: amad1_11155; ribonucleoside-diphosphate reductase beta chain: nrdB.
8. dUDP => dUTP. ATP + dUDP <=> ADP + dUTP (R02331, EC 2.7.4.6). Catalysed by nucleoside-diphosphate kinase: amad1_13770.

Guanine ribonucleotide degradation, GMP => Urate (module M00959, complete in this genome)
1. GMP => Guanosine. GMP + H2O <=> Guanosine + Orthophosphate (R01227, EC 3.1.3.-). Catalysed by GMP/IMP 5'-nucleotidase: amad1_19610.
2. Guanosine <=> Guanine. Guanosine + Orthophosphate <=> Guanine + alpha-D-Ribose 1-phosphate (R02147, EC 2.4.2.1). Catalysed by purine-nucleoside/S-methyl-5'-thioadenosine phosphorylase / adenosine deaminase: amad1_13245; purine/pyrimidine-nucleoside phosphorylase: amad1_05430.
3. Guanine => Xanthine. Guanine + H2O <=> Xanthine + Ammonia (R01676, EC 3.5.4.3). Catalysed by guanine deaminase: amad1_07995.
4. Xanthine => Urate. Xanthine + NAD+ + H2O <=> Urate + NADH + H+ (R02103, EC 1.17.1.4). Catalysed by xanthine dehydrogenase YagR molybdenum-binding subunit: amad1_14465; xanthine dehydrogenase YagS FAD-binding subunit: amad1_14460; xanthine dehydrogenase small subunit: amad1_08020; xanthine dehydrogenase large subunit: amad1_08015; xanthine dehydrogenase YagT iron-sulfur-binding subunit: amad1_14455.

Adenine ribonucleotide degradation, AMP => Urate (module M00958, partly present)
1. AMP => IMP. Reaction R00181. No gene is listed for this step.
2. IMP => Inosine. IMP + H2O <=> Inosine + Orthophosphate (R01126, EC 3.1.3.-). Catalysed by GMP/IMP 5'-nucleotidase: amad1_19610.
3. From the substrate of step 1: AMP => Adenosine. Reaction R00183. No gene is listed for this step.
4. Adenosine => Inosine. Adenosine + H2O <=> Inosine + Ammonia (R01560, EC 3.5.4.4). Catalysed by purine-nucleoside/S-methyl-5'-thioadenosine phosphorylase / adenosine deaminase: amad1_13245.
5. Inosine <=> Hypoxanthine. Inosine + Orthophosphate <=> Hypoxanthine + alpha-D-Ribose 1-phosphate (R01863, EC 2.4.2.1). Catalysed by purine-nucleoside/S-methyl-5'-thioadenosine phosphorylase / adenosine deaminase: amad1_13245; purine/pyrimidine-nucleoside phosphorylase: amad1_05430.
6. Hypoxanthine => Xanthine. Hypoxanthine + NAD+ + H2O <=> Xanthine + NADH + H+ (R01768, EC 1.17.1.4). Catalysed by xanthine dehydrogenase YagR molybdenum-binding subunit: amad1_14465; xanthine dehydrogenase YagS FAD-binding subunit: amad1_14460; xanthine dehydrogenase small subunit: amad1_08020; xanthine dehydrogenase large subunit: amad1_08015; xanthine dehydrogenase YagT iron-sulfur-binding subunit: amad1_14455.
7. Xanthine => Urate. Reaction R02103 (amad1_14465, amad1_14460, amad1_08020, amad1_08015, amad1_14455), as in step 4 of module M00959.

Purine degradation, xanthine => urea (module M00546, partly present)
1. Xanthine => Urate. Reaction R02103 (amad1_14465, amad1_14460, amad1_08020, amad1_08015, amad1_14455), as in step 4 of module M00959.
2. Urate => 5-Hydroxyisourate. Reaction R02106 or R09514. No gene is listed for this step.
3. 5-Hydroxyisourate => 5-Hydroxy-2-oxo-4-ureido-2,5-dihydro-1H-imidazole-5-carboxylate. 5-Hydroxyisourate + H2O <=> 5-Hydroxy-2-oxo-4-ureido-2,5-dihydro-1H-imidazole-5-carboxylate (R06601, EC 3.5.2.17). Catalysed by 5-hydroxyisourate hydrolase: amad1_08000.
4. 5-Hydroxy-2-oxo-4-ureido-2,5-dihydro-1H-imidazole-5-carboxylate => (S)-Allantoin. 5-Hydroxy-2-oxo-4-ureido-2,5-dihydro-1H-imidazole-5-carboxylate <=> (S)-Allantoin + CO2 (R06604, EC 4.1.1.97). Catalysed by 2-oxo-4-hydroxy-4-carboxy-5-ureidoimidazoline decarboxylase: amad1_08005.
5. (S)-Allantoin <=> Allantoate. (S)-Allantoin + H2O <=> Allantoate (R02425, EC 3.5.2.5). Catalysed by allantoinase: amad1_08035.
6. Allantoate <=> Urea. Reaction R02422. No gene is listed for this step.

Further reactions
- D-Ribose 5-phosphate => 5-Phospho-alpha-D-ribose 1-diphosphate. ATP + D-Ribose 5-phosphate <=> AMP + 5-Phospho-alpha-D-ribose 1-diphosphate (R01049, EC 2.7.6.1). Catalysed by ribose-phosphate pyrophosphokinase: amad1_07715.
- 1-(5'-Phosphoribosyl)-5-amino-4-imidazolecarboxamide <=> 5-Amino-4-imidazolecarboxyamide. 1-(5'-Phosphoribosyl)-5-amino-4-imidazolecarboxamide + Diphosphate <=> 5-Amino-4-imidazolecarboxyamide + 5-Phospho-alpha-D-ribose 1-diphosphate (R04378, EC 2.4.2.7). Catalysed by adenine phosphoribosyltransferase: amad1_13180.
- AMP => Adenine. AMP + H2O <=> Adenine + D-Ribose 5-phosphate (R00182, EC 3.2.2.4). Catalysed by pyrimidine/purine-5'-nucleotide nucleosidase: amad1_04755.
- Adenine => Hypoxanthine. Adenine + H2O <=> Hypoxanthine + Ammonia (R01244, EC 3.5.4.2). Catalysed by adenine deaminase: amad1_08050, amad1_15510.
- dAMP <=> dADP. ATP + dAMP <=> ADP + dADP (R01547, EC 2.7.4.3). Catalysed by adenylate kinase: amad1_13140.
- dAMP <=> Deoxyadenosine. dAMP + H2O <=> Deoxyadenosine + Orthophosphate (R02088, EC 3.1.3.89). Catalysed by 5'-deoxynucleotidase: amad1_11655, amad1_11710, amad1_12055.
- AMP <=> Adenine. AMP + Diphosphate <=> Adenine + 5-Phospho-alpha-D-ribose 1-diphosphate (R00190, EC 2.4.2.7). Catalysed by adenine phosphoribosyltransferase: amad1_13180.
- Adenosine <=> Adenine. Adenosine + Orthophosphate <=> Adenine + alpha-D-Ribose 1-phosphate (R01561, EC 2.4.2.1). Catalysed by purine-nucleoside/S-methyl-5'-thioadenosine phosphorylase / adenosine deaminase: amad1_13245; purine/pyrimidine-nucleoside phosphorylase: amad1_05430.
- Xanthosine <=> Xanthine. Xanthosine + Orthophosphate <=> Xanthine + alpha-D-Ribose 1-phosphate (R02297, EC 2.4.2.1). Catalysed by purine/pyrimidine-nucleoside phosphorylase: amad1_05430.
- Allantoate => (S)-Ureidoglycine. Allantoate + H2O <=> (S)-Ureidoglycine + Ammonia + CO2 (R02423, EC 3.5.3.9). Catalysed by allantoate deiminase: amad1_08100.
- Oxamate => Oxalate + Ammonia. Oxamate + H2O <=> Oxalate + Ammonia (R11617, EC 3.5.1.126). Catalysed by oxamate amidohydrolase: amad1_08115.
- (S)-Ureidoglycine => Glycine + Oxalureate. (S)-Ureidoglycine + Glyoxylate <=> Glycine + Oxalureate (R10908, EC 2.6.1.112). Catalysed by (S)-ureidoglycine---glyoxylate transaminase: amad1_08105.
- P1,P4-Bis(5'-adenosyl)tetraphosphate => ADP. P1,P4-Bis(5'-adenosyl)tetraphosphate + H2O <=> 2 ADP (R00125, EC 3.6.1.41). Catalysed by bis(5'-nucleosyl)-tetraphosphatase (symmetrical): apaH (amad1_03675).
- ATP => AMP. ATP + H2O <=> AMP + Diphosphate (R00087, EC 3.6.1.9). Catalysed by nucleoside triphosphate diphosphatase: amad1_03755.
- ATP => 3',5'-Cyclic AMP. ATP <=> 3',5'-Cyclic AMP + Diphosphate (R00089, EC 4.6.1.1). Catalysed by adenylate cyclase: amad1_09620; adenylate cyclase, class 1: amad1_14420.
- 3',5'-Cyclic AMP => AMP. 3',5'-Cyclic AMP + H2O <=> AMP (R00191, EC 3.1.4.53). Catalysed by 3',5'-cyclic-AMP phosphodiesterase: amad1_03190.
- dGTP => dGMP. dGTP + H2O <=> dGMP + Diphosphate (R01855, EC 3.6.1.-). Catalysed by XTP/dITP diphosphohydrolase: amad1_04525.
- dGMP <=> Deoxyguanosine. dGMP + H2O <=> Deoxyguanosine + Orthophosphate (R01968, EC 3.1.3.89). Catalysed by 5'-deoxynucleotidase: amad1_11655, amad1_11710, amad1_12055.
- dGMP <=> dGDP. ATP + dGMP <=> ADP + dGDP (R02090, EC 2.7.4.8). Catalysed by guanylate kinase: amad1_00705.
- N6-Succino-2-amino-2'-deoxyadenylate => dZMP. N6-Succino-2-amino-2'-deoxyadenylate <=> dZMP + Fumarate (R12851, EC 4.3.2.2). Catalysed by adenylosuccinate lyase: amad1_09625.
- dZMP => dZDP. dZMP + ATP <=> dZDP + ADP (R12852, EC 2.7.4.8). Catalysed by guanylate kinase: amad1_00705.
- dZDP => dZTP. dZDP + ATP <=> dZTP + ADP (R12853, EC 2.7.4.6). Catalysed by nucleoside-diphosphate kinase: amad1_13770.
- dGTP => Deoxyguanosine. dGTP + H2O <=> Deoxyguanosine + Triphosphate (R01856, EC 3.1.5.1). Catalysed by dGTPase: amad1_11715.
- GTP => GMP. GTP + H2O <=> GMP + Diphosphate (R00426, EC 3.6.1.9). Catalysed by nucleoside triphosphate diphosphatase: amad1_03755.
- GTP => Guanosine 3'-diphosphate 5'-triphosphate. ATP + GTP <=> AMP + Guanosine 3'-diphosphate 5'-triphosphate (R00429, EC 2.7.6.5). Catalysed by GTP pyrophosphokinase: relA (amad1_03750); GTP diphosphokinase / guanosine-3',5'-bis(diphosphate) 3'-diphosphatase: amad1_00715.
- Guanosine 3'-diphosphate 5'-triphosphate <=> Guanosine 3',5'-bis(diphosphate). Guanosine 3'-diphosphate 5'-triphosphate + H2O <=> Guanosine 3',5'-bis(diphosphate) + Orthophosphate (R03409, EC 3.6.1.11, 3.6.1.40). Catalysed by exopolyphosphatase / guanosine-5'-triphosphate,3'-diphosphate pyrophosphatase: amad1_02580, amad1_04110.
- Guanosine 3',5'-bis(diphosphate) <=> GDP. Guanosine 3',5'-bis(diphosphate) + H2O <=> GDP + Diphosphate (R00336, EC 3.1.7.2). Catalysed by GTP diphosphokinase / guanosine-3',5'-bis(diphosphate) 3'-diphosphatase: amad1_00715.
- GTP => 3',5'-Cyclic GMP. GTP <=> 3',5'-Cyclic GMP + Diphosphate (R00434, EC 4.6.1.1). Catalysed by adenylate cyclase: amad1_09620; adenylate cyclase, class 1: amad1_14420.
- ITP => IDP. ITP + H2O <=> IDP + Orthophosphate (R00719, EC 3.6.1.73). Catalysed by inosine/xanthosine triphosphatase: amad1_19605.
- IDP <=> ITP. ATP + IDP <=> ADP + ITP (R00722, EC 2.7.4.6). Catalysed by nucleoside-diphosphate kinase: amad1_13770.
- ITP => IMP. ITP + H2O <=> IMP + Diphosphate (R00720, EC 3.6.1.66). Catalysed by XTP/dITP diphosphohydrolase: amad1_04525; nucleoside triphosphate diphosphatase: amad1_03755.
- ADP-ribose => D-Ribose 5-phosphate. ADP-ribose + H2O <=> AMP + D-Ribose 5-phosphate (R01054, EC 3.6.1.13, 3.6.1.-). Catalysed by ADP-ribose diphosphatase: amad1_03180; ADP compounds hydrolase: nudE (amad1_19615).
- alpha-D-Ribose 1-phosphate <=> D-Ribose 5-phosphate (R01057, EC 5.4.2.2). Catalysed by phosphoglucomutase: amad1_07830.
- XTP => Xanthosine 5'-phosphate. XTP + H2O <=> Xanthosine 5'-phosphate + Diphosphate (R02720, EC 3.6.1.66). Catalysed by XTP/dITP diphosphohydrolase: amad1_04525.
- dIDP <=> dITP. ATP + dIDP <=> ADP + dITP (R03530, EC 2.7.4.6). Catalysed by nucleoside-diphosphate kinase: amad1_13770.
- dITP => 2'-Deoxyinosine 5'-phosphate. dITP + H2O <=> 2'-Deoxyinosine 5'-phosphate + Diphosphate (R03531, EC 3.6.1.66). Catalysed by XTP/dITP diphosphohydrolase: amad1_04525.
- Sulfate => Adenylyl sulfate. ATP + Sulfate <=> Diphosphate + Adenylyl sulfate (R00529, EC 2.7.7.4). Catalysed by sulfate adenylyltransferase subunit 1: amad1_06590; sulfate adenylyltransferase subunit 2: amad1_06605.
- Adenylyl sulfate => 3'-Phosphoadenylyl sulfate. ATP + Adenylyl sulfate <=> ADP + 3'-Phosphoadenylyl sulfate (R00509, EC 2.7.1.25). Catalysed by adenylylsulfate kinase: amad1_06600.

Compounds on the reference map, across all species
ATP; ADP; CO2; Ammonia; AMP; GDP; Glycine; DNA; GTP; RNA; Glyoxylate; 3'-Phosphoadenylyl sulfate; Adenosine 3',5'-bisphosphate; Sulfate; L-Glutamine; ITP; Urea; IDP; D-Ribose 5-phosphate; 5-Phospho-alpha-D-ribose 1-diphosphate; IMP; dATP; GMP; Adenine; Carbamoyl phosphate; dADP; Oxalate; Adenosine; Adenylyl sulfate; Guanine; Hypoxanthine; dGTP; HCO3-; Inosine; ADP-ribose; Deoxyguanosine; dAMP; dGDP; dGMP; Urate; Xanthine; Guanosine; Allantoate; Deoxyadenosine; 3',5'-Cyclic AMP; (S)-Ureidoglycolate; alpha-D-Ribose 1-phosphate; Xanthosine 5'-phosphate; XTP; Oxalureate; 3',5'-Cyclic GMP; Guanosine 3',5'-bis(diphosphate); P1,P4-Bis(5'-adenosyl)tetraphosphate; P1,P4-Bis(5'-guanosyl) tetraphosphate; dIDP; dITP; 3'-AMP; Oxamate; Xanthosine; (S)-Ureidoglycine; (R)(-)-Allantoin; (S)-Allantoin; 2',3'-Cyclic AMP; N-Formiminoglycine; 5-Phosphoribosylamine; Aminoimidazole ribotide; Adenosine tetraphosphate; Inosine 5'-tetraphosphate; N6-(1,2-Dicarboxyethyl)-AMP; 5'-Phosphoribosylglycinamide; 5-Amino-4-imidazolecarboxyamide; 5'-Phosphoribosyl-N-formylglycinamide; P1,P4-Bis(5'-xanthosyl) tetraphosphate; Guanosine 3'-diphosphate 5'-triphosphate; 2-(Formamido)-N1-(5'-phosphoribosyl)acetamidine; 1-(5'-Phosphoribosyl)-5-amino-4-imidazolecarboxamide; 1-(5'-Phosphoribosyl)-5-formamido-4-imidazolecarboxamide; 1-(5-Phospho-D-ribosyl)-5-amino-4-imidazolecarboxylate; 1-(5'-Phosphoribosyl)-5-amino-4-(N-succinocarboxamide)-imidazole; 5-Aminoimidazole; Deoxyinosine; Urate-3-ribonucleoside; 5-Ureido-4-imidazole carboxylate; 5-Amino-4-imidazole carboxylate; Acetyl adenylate; Guanosine 3'-phosphate; 2',3'-Cyclic GMP; Imidazolone; 2'-Deoxyinosine 5'-phosphate; P1,P3-Bis(5'-adenosyl) triphosphate; 5'-Benzoylphosphoadenosine; 5'-Butyrylphosphoinosine; 5-Hydroxyisourate; 5-Hydroxy-2-oxo-4-ureido-2,5-dihydro-1H-imidazole-5-carboxylate; 5-Carboxyamino-1-(5-phospho-D-ribosyl)imidazole; N6-Succino-2-amino-2'-deoxyadenylate; dZMP; dZDP; dZTP; 8-Hydroxyadenine; 2,8-Dihydroxyadenine

Modules complete in this genome
- De novo purine biosynthesis, PRPP + glutamine => IMP (M00048)
- Adenine ribonucleotide biosynthesis, IMP => ADP,ATP (M00049)
- Guanine ribonucleotide biosynthesis, IMP => GDP,GTP (M00050)
- Deoxyribonucleotide biosynthesis, ADP/GDP/CDP/UDP => dATP/dGTP/dCTP/dUTP (M00053)
- PRPP biosynthesis, ribose-5P => PRPP (M00005)
- Guanine ribonucleotide degradation, GMP => Urate (M00959)

Related pathways
- Pentose phosphate pathway; Arginine biosynthesis; Alanine, aspartate and glutamate metabolism; Glycine, serine and threonine metabolism; Histidine metabolism; Glyoxylate and dicarboxylate metabolism; Thiamine metabolism; Riboflavin metabolism; Folate biosynthesis
